Organism: Caenorhabditis elegans
Category: Metabolic

Summary
Phosphatidylcholines (PC) are a class of phospholipids that incorporate a phosphocholine headgroup into a diacylglycerol backbone. They are the most abundant phospholipid in eukaryotic cell membranes and has both structural and signalling roles. In eukaryotes, there exist two phosphatidylcholine biosynthesis pathways: the Kennedy pathway and the methylation pathway. The Kennedy pathway begins with the direct phosphorylation of free choline into phosphocholine followed by conversion into CDP-choline and subsequently phosphatidylcholine. It is the major synthesis route in animals. In the visualization, all enzymes that are dark green in colour are membrane-localized. The first reaction of the Kennedy pathway involves the cytosol-localized enzyme choline/ethanolamine kinase catalyzing the conversion of choline into phosphocholine. Second, choline-phosphate cytidylyltransferase, localized to the endoplasmic reticulum membrane, catalyzes the conversion of phosphocholine to CDP-choline. Last, choline/ethanolaminephosphotransferase catalyzes phosphatidylcholine biosynthesis from CDP-choline. It requires either magnesium or manganese ions as cofactors. A parallel Kennedy pathway forms phosphatidylethanolamine from ethanolamine. Phosphatidylethanolamines (PE) are a class of phospholipids that incorporate a phosphoric acid headgroup into a diacylglycerol backbone. They are the second most abundant phospholipid in eukaryotic cell membranes, and contrary to phosphatidylcholine, they are concentrated with phosphatidylserine in the cell membrane's inner leaflet. Phosphatidylethanolamine is also synthesized from phosphatidylserine at the mitochondrial inner membrane by phosphatidylserine decarboxylase. Phosphatidylserine, itself, is synthesized using a base-exchange reaction with phosphatidylcholine. This reaction is catalyzed by phosphatidylserine synthase which is located in the endoplasmic reticulum membrane.

Steps
1. Ethanolamine + Adenosine triphosphate => Adenosine diphosphate + Hydrogen Ion + O-Phosphoethanolamine; catalyst: Putative choline kinase B3 (ckb-3); EC 2.7.1.82
2. Cytidine triphosphate + O-Phosphoethanolamine => CDP-Ethanolamine + Pyrophosphate; catalyst: Phosphocholine CYtidylylTransferase (pcyt-2.1); EC 2.7.7.14
3. CDP-Ethanolamine + DG(16:0/20:4(5Z,8Z,11Z,14Z)/0:0) => Cytidine monophosphate + PE(16:0/20:4(5Z,8Z,11Z,14Z)); catalyst: Choline/EthanolaminePhosphoTransferase (cept-1)
4. Transport: PE(16:0/20:4(5Z,8Z,11Z,14Z)) [Endoplasmic Reticulum Membrane] => PE(16:0/20:4(5Z,8Z,11Z,14Z)) [Mitochondrial Inner Membrane]
5. Transport: PS(16:0/20:4(5Z,8Z,11Z,14Z)) [Endoplasmic Reticulum Membrane] => PS(16:0/20:4(5Z,8Z,11Z,14Z)) [Mitochondrial Inner Membrane]
6. PS(16:0/20:4(5Z,8Z,11Z,14Z)) => PE(16:0/20:4(5Z,8Z,11Z,14Z)) + Carbon dioxide; catalyst: Phosphatidylserine decarboxylase proenzyme, mitochondrial (psd-1)
7. Choline + Adenosine triphosphate => Adenosine diphosphate + Phosphorylcholine; catalyst: Putative choline kinase B3 (ckb-3)
8. Cytidine triphosphate + Phosphorylcholine => CDP-Choline + Pyrophosphate; catalyst: Putative choline-phosphate cytidylyltransferase (pcyt-1); EC 2.7.7.15
9. DG(16:0/20:4(5Z,8Z,11Z,14Z)/0:0) + CDP-Choline => Cytidine monophosphate + Hydrogen Ion + PC(16:0/20:4(5Z,8Z,11Z,14Z)); catalyst: Choline/EthanolaminePhosphoTransferase (cept-1)
10. L-Serine + PC(16:0/20:4(5Z,8Z,11Z,14Z)) => Choline + PS(16:0/20:4(5Z,8Z,11Z,14Z)); catalyst: PhosphatidylSerine SYnthase (pssy-1); EC 2.7.8.-

Proteins
PhosphatidylSerine SYnthase (pssy-1, Q09643); Phosphocholine CYtidylylTransferase (pcyt-2.1, X5LPX5); Putative choline-phosphate cytidylyltransferase (pcyt-1, P49583); Phosphatidylserine decarboxylase proenzyme, mitochondrial (psd-1, Q10949); Choline/EthanolaminePhosphoTransferase (cept-1, G5EC09); Putative choline kinase B3 (ckb-3, P46560)

Metabolites
Adenosine diphosphate; Adenosine triphosphate; CDP-Choline; CDP-Ethanolamine; Carbon dioxide; Choline; Cytidine monophosphate; Cytidine triphosphate; DG(16:0/20:4(5Z,8Z,11Z,14Z)/0:0); Ethanolamine; Hydrogen Ion; L-Serine; O-Phosphoethanolamine; PC(16:0/20:4(5Z,8Z,11Z,14Z)); PE(16:0/20:4(5Z,8Z,11Z,14Z)); PS(16:0/20:4(5Z,8Z,11Z,14Z)); Phosphorylcholine; Pyrophosphate

References
PMID 28978773, PMID 26121959

Pathway: Phosphatidylcholine/Phosphatidylethanolamine Biosynthesis PC(16:0/20:4(5Z,8Z,11Z,14Z)) | PE(16:0/20:4(5Z,8Z,11Z,14Z)) (SMP0100167, PW101194)